Pathway: Biosynthesis of cofactors - Cupriavidus necator H16 (part 1 of 2)
KEGG pathway reh01240
Organism: Cupriavidus necator H16 (Prokaryotes > Bacteria > Betaproteobacteria > Cupriavidus)
Genes are placed on KEGG's reference pathway by orthology. The organism may not use every step.
Class: Pathway map

## Heme biosynthesis, plants and bacteria, glutamate => heme (module M00121, complete in this genome)
1. L-Glutamate => L-Glutamyl-tRNA(Glu). tRNA(Glu) + L-Glutamate + ATP <=> L-Glutamyl-tRNA(Glu) + Diphosphate + AMP (R05578, EC 6.1.1.17). Catalysed by glutamyl-tRNA synthetase: gltX1 (H16_A2403).
2. L-Glutamyl-tRNA(Glu) => (S)-4-Amino-5-oxopentanoate. L-Glutamyl-tRNA(Glu) + NADPH + H+ <=> (S)-4-Amino-5-oxopentanoate + tRNA(Glu) + NADP+ (R04109, EC 1.2.1.70). Catalysed by glutamyl-tRNA reductase: hemA (H16_A3339).
3. (S)-4-Amino-5-oxopentanoate => 5-Aminolevulinate. 5-Aminolevulinate <=> (S)-4-Amino-5-oxopentanoate (R02272, EC 5.4.3.8). Catalysed by glutamate-1-semialdehyde 2,1-aminomutase: hemL (H16_A0734).
4. 5-Aminolevulinate => Porphobilinogen. 2 5-Aminolevulinate <=> Porphobilinogen + 2 H2O (R00036, EC 4.2.1.24). Catalysed by porphobilinogen synthase: hemB (H16_A3453).
5. Porphobilinogen => Hydroxymethylbilane. 4 Porphobilinogen + H2O <=> Hydroxymethylbilane + 4 Ammonia (R00084, EC 2.5.1.61). Catalysed by hydroxymethylbilane synthase: hemC (H16_A2920).
6. Hydroxymethylbilane => Uroporphyrinogen III. Hydroxymethylbilane <=> Uroporphyrinogen III + H2O (R03165, EC 4.2.1.75). Catalysed by uroporphyrinogen III methyltransferase / synthase: hemXD (H16_A2919).
7. Uroporphyrinogen III => Coproporphyrinogen III. Uroporphyrinogen III <=> Coproporphyrinogen III + 4 CO2 (R03197, EC 4.1.1.37). Catalysed by uroporphyrinogen decarboxylase: hemE (H16_A3633).
8. Coproporphyrinogen III => Protoporphyrinogen IX. Coproporphyrinogen III + Oxygen <=> Protoporphyrinogen IX + 2 CO2 + 2 H2O (R03220, EC 1.3.3.3). Catalysed by coproporphyrinogen III oxidase: hemF (H16_A0914). Alternatively: Coproporphyrinogen III + 2 S-Adenosyl-L-methionine <=> Protoporphyrinogen IX + 2 CO2 + 2 L-Methionine + 2 5'-Deoxyadenosine (R06895, EC 1.3.98.3). Catalysed by oxygen-independent coproporphyrinogen III oxidase: hemN (H16_A3615).
9. Protoporphyrinogen IX => Protoporphyrin. Protoporphyrinogen IX + 3 Oxygen <=> Protoporphyrin + 3 Hydrogen peroxide (R03222, EC 1.3.3.4). Catalysed by protoporphyrinogen/coproporphyrinogen III oxidase: h16_B2453 (H16_B2453). Alternatively: Protoporphyrinogen IX + 3 Acceptor <=> Protoporphyrin + 3 Reduced acceptor (R12605, EC 1.3.99.-). Catalysed by protoporphyrinogen IX oxidase: h16_A3135 (H16_A3135).
10. Protoporphyrin => Heme. Protoporphyrin + Fe2+ <=> Heme + 2 H+ (R00310, EC 4.98.1.1). Catalysed by protoporphyrin/coproporphyrin ferrochelatase: hemH (H16_A1134).

## Cobalamin biosynthesis, cobyrinate a,c-diamide => cobalamin (module M00122, complete in this genome)
1. Cob(II)yrinate a,c diamide => Adenosyl cobyrinate a,c diamide. 2 ATP + 2 Cob(II)yrinate a,c diamide + [Reduced NADPH---hemoprotein reductase] <=> 2 Triphosphate + 2 Adenosyl cobyrinate a,c diamide + [Oxidized NADPH---hemoprotein reductase] (R12184, EC 2.5.1.17). Catalysed by cob(I)alamin adenosyltransferase: h16_A3090 (H16_A3090); cob(I)alamin adenosyltransferase: btuR (H16_A2969).
2. Adenosyl cobyrinate a,c diamide => Adenosyl cobyrinate hexaamide. Adenosyl cobyrinate a,c diamide + 4 L-Glutamine + 4 ATP + 4 H2O <=> Adenosyl cobyrinate hexaamide + 4 L-Glutamate + 4 Orthophosphate + 4 ADP (R05225, EC 6.3.5.10). Catalysed by adenosylcobyric acid synthase: cbiP (H16_A2961).
3. Adenosyl cobyrinate hexaamide => Adenosyl cobinamide. ATP + Adenosyl cobyrinate hexaamide + (R)-1-Aminopropan-2-ol <=> ADP + Orthophosphate + Adenosyl cobinamide (R07302, EC 6.3.1.10). Catalysed by cobalamin biosynthesis protein CobC: cobD (H16_A2964); adenosylcobinamide-phosphate synthase: h16_A2713 (H16_A2713), cbiB (H16_A2963).
4. Adenosyl cobinamide => Adenosyl cobinamide phosphate. Adenosyl cobinamide + ATP <=> Adenosyl cobinamide phosphate + ADP (R05221, EC 2.7.1.156). Catalysed by adenosylcobinamide kinase / adenosylcobinamide-phosphate guanylyltransferase: cobU (H16_A2962). Alternatively: Adenosyl cobinamide + GTP <=> Adenosyl cobinamide phosphate + GDP (R06558, EC 2.7.1.156). Catalysed by adenosylcobinamide kinase / adenosylcobinamide-phosphate guanylyltransferase: cobU.
  Alternative to steps 3-4: Adenosyl cobyrinate hexaamide => Adenosyl cobinamide phosphate. Adenosyl cobyrinate hexaamide + D-1-Aminopropan-2-ol O-phosphate + ATP <=> Adenosyl cobinamide phosphate + ADP + Orthophosphate (R06529, EC 6.3.1.10). Catalysed by cobalamin biosynthesis protein CobC: cobD; adenosylcobinamide-phosphate synthase: h16_A2713, cbiB.
5. Adenosyl cobinamide phosphate => Adenosine-GDP-cobinamide. Adenosyl cobinamide phosphate + GTP <=> Adenosine-GDP-cobinamide + Diphosphate (R05222, EC 2.7.7.62). Catalysed by adenosylcobinamide kinase / adenosylcobinamide-phosphate guanylyltransferase: cobU.
6. New starting compound: Dimethylbenzimidazole => N1-(5-Phospho-alpha-D-ribosyl)-5,6-dimethylbenzimidazole. Nicotinate D-ribonucleotide + Dimethylbenzimidazole <=> Nicotinate + N1-(5-Phospho-alpha-D-ribosyl)-5,6-dimethylbenzimidazole + H+ (R04148, EC 2.4.2.21). Catalysed by nicotinate-nucleotide--dimethylbenzimidazole phosphoribosyltransferase: cobT1 (H16_A2968).
7. N1-(5-Phospho-alpha-D-ribosyl)-5,6-dimethylbenzimidazole => alpha-Ribazole. N1-(5-Phospho-alpha-D-ribosyl)-5,6-dimethylbenzimidazole + H2O <=> alpha-Ribazole + Orthophosphate (R04594, EC 3.1.3.73). Catalysed by alpha-ribazole phosphatase: cobC (H16_A2966).
8. Adenosine-GDP-cobinamide + alpha-Ribazole => Cobamide coenzyme. Cobamide coenzyme + GMP <=> Adenosine-GDP-cobinamide + alpha-Ribazole (R05223, EC 2.7.8.26). Catalysed by adenosylcobinamide-GDP ribazoletransferase: cobS1 (H16_A2967).

## Tetrahydrofolate biosynthesis, GTP => THF (module M00126, complete in this genome)
1. GTP => Formamidopyrimidine nucleoside triphosphate. GTP + H2O <=> Formamidopyrimidine nucleoside triphosphate (R00428, EC 3.5.4.16). Catalysed by GTP cyclohydrolase IA: folE (H16_B1967); GTP cyclohydrolase IB: h16_A2731 (H16_A2731).
2. Formamidopyrimidine nucleoside triphosphate => 2,5-Diaminopyrimidine nucleoside triphosphate. Formamidopyrimidine nucleoside triphosphate + H2O <=> 2,5-Diaminopyrimidine nucleoside triphosphate + Formate (R05046, EC 3.5.4.16). Catalysed by GTP cyclohydrolase IA: folE; GTP cyclohydrolase IB: h16_A2731.
3. 2,5-Diaminopyrimidine nucleoside triphosphate <=> 2,5-Diamino-6-(5'-triphosphoryl-3',4'-trihydroxy-2'-oxopentyl)-amino-4-oxopyrimidine (R05048, EC 3.5.4.16). Catalysed by GTP cyclohydrolase IA: folE; GTP cyclohydrolase IB: h16_A2731.
4. 2,5-Diamino-6-(5'-triphosphoryl-3',4'-trihydroxy-2'-oxopentyl)-amino-4-oxopyrimidine => 7,8-Dihydroneopterin 3'-triphosphate. 7,8-Dihydroneopterin 3'-triphosphate + H2O <=> 2,5-Diamino-6-(5'-triphosphoryl-3',4'-trihydroxy-2'-oxopentyl)-amino-4-oxopyrimidine (R04639, EC 3.5.4.16). Catalysed by GTP cyclohydrolase IA: folE; GTP cyclohydrolase IB: h16_A2731.
5. 7,8-Dihydroneopterin 3'-triphosphate => Dihydroneopterin phosphate. 7,8-Dihydroneopterin 3'-triphosphate + H2O <=> Dihydroneopterin phosphate + Diphosphate (R04638, EC 3.6.1.67). Catalysed by dihydroneopterin triphosphate diphosphatase: h16_A0455 (H16_A0455).
6. Dihydroneopterin phosphate => 7,8-Dihydroneopterin. Reaction R04621. No gene is listed for this step.
  Alternative to steps 5-6: 7,8-Dihydroneopterin 3'-triphosphate => 7,8-Dihydroneopterin. 7,8-Dihydroneopterin 3'-triphosphate + 3 H2O <=> 7,8-Dihydroneopterin + 3 Orthophosphate (R04620, EC 3.1.3.1). Catalysed by alkaline phosphatase: h16_A2182 (H16_A2182), h16_A2183 (H16_A2183); alkaline phosphatase D: phoD (H16_B0842).
7. 7,8-Dihydroneopterin => 6-(Hydroxymethyl)-7,8-dihydropterin. 7,8-Dihydroneopterin <=> Glycolaldehyde + 6-(Hydroxymethyl)-7,8-dihydropterin (R03504, EC 4.1.2.25). Catalysed by 7,8-dihydroneopterin aldolase/epimerase/oxygenase: folB (H16_A0259).
8. 6-(Hydroxymethyl)-7,8-dihydropterin => 6-Hydroxymethyl-7,8-dihydropterin diphosphate. ATP + 6-(Hydroxymethyl)-7,8-dihydropterin <=> AMP + 6-Hydroxymethyl-7,8-dihydropterin diphosphate (R03503, EC 2.7.6.3). Catalysed by 2-amino-4-hydroxy-6-hydroxymethyldihydropteridine diphosphokinase: folK (H16_A3082).
9. From the product of step 7: 6-(Hydroxymethyl)-7,8-dihydropterin => Dihydropteroate. 6-(Hydroxymethyl)-7,8-dihydropterin + 4-Aminobenzoate <=> Dihydropteroate + H2O (R03066, EC 2.5.1.15). Catalysed by dihydropteroate synthase: folP (H16_A2446).
10. From the product of step 8: 6-Hydroxymethyl-7,8-dihydropterin diphosphate => Dihydropteroate. 6-Hydroxymethyl-7,8-dihydropterin diphosphate + 4-Aminobenzoate <=> Diphosphate + Dihydropteroate (R03067, EC 2.5.1.15). Catalysed by dihydropteroate synthase: folP.
11. Dihydropteroate => Dihydrofolate. ATP + Dihydropteroate + L-Glutamate <=> ADP + Orthophosphate + Dihydrofolate (R02237, EC 6.3.2.12, 6.3.2.17). Catalysed by dihydrofolate synthase / folylpolyglutamate synthase: folC (H16_A2610).
12. Dihydrofolate <=> Tetrahydrofolate. Tetrahydrofolate + NAD+ <=> Dihydrofolate + NADH + H+ (R00936, EC 1.5.1.3). Catalysed by dihydrofolate reductase: folA2 (H16_A2704). Alternatively: Tetrahydrofolate + NADP+ <=> Dihydrofolate + NADPH + H+ (R00939, EC 1.5.1.3). Catalysed by dihydrofolate reductase: folA2.

## Ubiquinone biosynthesis, O2-independent, prokaryotes, chorismate (+ polyprenyl-PP) => ubiquinol (module M00989, complete in this genome)
1. Chorismate <=> 4-Hydroxybenzoate. 4-Hydroxybenzoate + Pyruvate <=> Chorismate (R01302, EC 4.1.3.40). Catalysed by chorismate lyase: h16_A3165 (H16_A3165).
2. 4-Hydroxybenzoate + all-trans-Polyprenyl diphosphate => 4-Hydroxy-3-polyprenylbenzoate. all-trans-Polyprenyl diphosphate + 4-Hydroxybenzoate <=> 4-Hydroxy-3-polyprenylbenzoate + Diphosphate (R05000, EC 2.5.1.39). Catalysed by 4-hydroxybenzoate polyprenyltransferase: h16_A3107 (H16_A3107).
3. 4-Hydroxy-3-polyprenylbenzoate => 2-Polyprenylphenol. 2-Polyprenylphenol + CO2 <=> 4-Hydroxy-3-polyprenylbenzoate (R04985, EC 4.1.1.98). Catalysed by 4-hydroxy-3-polyprenylbenzoate decarboxylase: ubiD (H16_A2859); flavin prenyltransferase: ubiX1 (H16_A3344).
4. 2-Polyprenylphenol => 2-Polyprenyl-6-hydroxyphenol. 2-Polyprenylphenol + Prephenate + Acceptor <=> 2-Polyprenyl-6-hydroxyphenol + Phenylpyruvate + CO2 + Reduced acceptor (R13439, EC 1.97.1.15). Catalysed by 2-(all-trans-polyprenyl)phenol 6-hydroxylase (prephenate) UbiU: h16_B2330 (H16_B2330), PHG257; 2-(all-trans-polyprenyl)phenol 6-hydroxylase (prephenate) UbiV: h16_B2329 (H16_B2329), PHG256.
5. 2-Polyprenyl-6-hydroxyphenol => 2-Polyprenyl-6-methoxyphenol. 2-Polyprenyl-6-hydroxyphenol + S-Adenosyl-L-methionine <=> 2-Polyprenyl-6-methoxyphenol + S-Adenosyl-L-homocysteine (R08769, EC 2.1.1.222). Catalysed by 2-polyprenyl-6-hydroxyphenyl methylase / 3-demethylubiquinone-9 3-methyltransferase: ubiG (H16_A0787).
6. 2-Polyprenyl-6-methoxyphenol => 2-Methoxy-6-all-trans-polyprenyl-1,4-benzoquinol. 2-Polyprenyl-6-methoxyphenol + Prephenate + Acceptor <=> 2-Methoxy-6-all-trans-polyprenyl-1,4-benzoquinol + Phenylpyruvate + CO2 + Reduced acceptor (R13440, EC 1.97.1.15). Catalysed by 2-(all-trans-polyprenyl)phenol 6-hydroxylase (prephenate) UbiU: h16_B2330, PHG257; 2-(all-trans-polyprenyl)phenol 6-hydroxylase (prephenate) UbiV: h16_B2329, PHG256.
7. 2-Methoxy-6-all-trans-polyprenyl-1,4-benzoquinol => 5-Methoxy-2-methyl-3-(all-trans-polyprenyl)benzene-1,4-diol. S-Adenosyl-L-methionine + 2-Methoxy-6-all-trans-polyprenyl-1,4-benzoquinol <=> S-Adenosyl-L-homocysteine + 5-Methoxy-2-methyl-3-(all-trans-polyprenyl)benzene-1,4-diol (R09737, EC 2.1.1.201). Catalysed by demethylmenaquinone methyltransferase / 2-methoxy-6-polyprenyl-1,4-benzoquinol methylase: ubiE1 (H16_A0445).
8. 5-Methoxy-2-methyl-3-(all-trans-polyprenyl)benzene-1,4-diol => 3-Demethylubiquinol. 5-Methoxy-2-methyl-3-(all-trans-polyprenyl)benzene-1,4-diol + Prephenate + Acceptor <=> 3-Demethylubiquinol + Phenylpyruvate + CO2 + Reduced acceptor (R13441, EC 1.97.1.15). Catalysed by 2-(all-trans-polyprenyl)phenol 6-hydroxylase (prephenate) UbiU: h16_B2330, PHG257; 2-(all-trans-polyprenyl)phenol 6-hydroxylase (prephenate) UbiV: h16_B2329, PHG256.
9. 3-Demethylubiquinol => Ubiquinol. S-Adenosyl-L-methionine + 3-Demethylubiquinol <=> S-Adenosyl-L-homocysteine + Ubiquinol (R12657, EC 2.1.1.64). Catalysed by 2-polyprenyl-6-hydroxyphenyl methylase / 3-demethylubiquinone-9 3-methyltransferase: ubiG.

## NAD biosynthesis, aspartate => quinolinate => NAD (module M00115, complete in this genome)
1. L-Aspartate => Iminoaspartate. L-Aspartate + Oxygen <=> Iminoaspartate + Hydrogen peroxide (R00481, EC 1.4.3.16). Catalysed by L-aspartate oxidase: nadB (H16_A3036). Alternatively: L-Aspartate + NAD+ <=> Iminoaspartate + NADH + H+ (R07410, EC 1.4.1.21). Catalysed by aspartate dehydrogenase: h16_B0736 (H16_B0736). Alternatively: L-Aspartate + NADP+ <=> Iminoaspartate + NADPH + H+ (R07407, EC 1.4.1.21). Catalysed by aspartate dehydrogenase: h16_B0736.
2. Iminoaspartate => Quinolinate. Quinolinate + 2 H2O + Orthophosphate <=> Iminoaspartate + Glycerone phosphate (R04292, EC 2.5.1.72). Catalysed by quinolinate synthase: nadA (H16_A3038).
3. Quinolinate => Nicotinate D-ribonucleotide. Nicotinate D-ribonucleotide + Diphosphate + CO2 <=> Quinolinate + 5-Phospho-alpha-D-ribose 1-diphosphate (R03348, EC 2.4.2.19). Catalysed by nicotinate-nucleotide pyrophosphorylase (carboxylating): nadC (H16_A3037), h16_B0560 (H16_B0560).
4. Nicotinate D-ribonucleotide => Deamino-NAD+. ATP + Nicotinate D-ribonucleotide <=> Diphosphate + Deamino-NAD+ (R03005, EC 2.7.7.18). Catalysed by nicotinate-nucleotide adenylyltransferase: nadD (H16_A0913).
5. Deamino-NAD+ => NAD+. ATP + Deamino-NAD+ + L-Glutamine + H2O <=> AMP + Diphosphate + NAD+ + L-Glutamate (R00257, EC 6.3.5.1). Catalysed by NAD+ synthase (glutamine-hydrolysing): nadE (H16_A0749).

## Pyrimidine ribonucleotide biosynthesis, UMP => UDP/UTP,CDP/CTP (module M00052, complete in this genome)
1. UMP <=> UDP. ATP + UMP <=> ADP + UDP (R00158, EC 2.7.4.22). Catalysed by uridylate kinase: h16_A2053 (H16_A2053).
2. UDP <=> UTP. ATP + UDP <=> ADP + UTP (R00156, EC 2.7.4.6). Catalysed by nucleoside-diphosphate kinase: ndk (H16_A2368).
3. UTP => CTP. ATP + UTP + Ammonia <=> ADP + Orthophosphate + CTP (R00571, EC 6.3.4.2). Catalysed by CTP synthase: pyrG (H16_A1185). Alternatively: ATP + UTP + L-Glutamine + H2O <=> ADP + Orthophosphate + CTP + L-Glutamate (R00573, EC 6.3.4.2). Catalysed by CTP synthase: pyrG.
4. CTP <=> CDP. ATP + CDP <=> ADP + CTP (R00570, EC 2.7.4.6). Catalysed by nucleoside-diphosphate kinase: ndk.

## Pantothenate biosynthesis, valine/L-aspartate => pantothenate (module M00119, complete in this genome)
1. L-Valine <=> 3-Methyl-2-oxobutanoic acid. L-Valine + 2-Oxoglutarate <=> 3-Methyl-2-oxobutanoic acid + L-Glutamate (R01214, EC 2.6.1.42). Catalysed by branched-chain amino acid aminotransferase: h16_A0561 (H16_A0561).
2. 3-Methyl-2-oxobutanoic acid => 2-Dehydropantoate. 5,10-Methylenetetrahydrofolate + 3-Methyl-2-oxobutanoic acid + H2O <=> Tetrahydrofolate + 2-Dehydropantoate (R01226, EC 2.1.2.11). Catalysed by 3-methyl-2-oxobutanoate hydroxymethyltransferase: panB (H16_A3084).
3. 2-Dehydropantoate => (R)-Pantoate. (R)-Pantoate + NADP+ <=> 2-Dehydropantoate + NADPH + H+ (R02472, EC 1.1.1.169). Catalysed by 2-dehydropantoate 2-reductase: apbA1 (H16_A1715), apbA2 (H16_B1719), apbA3 (H16_B1769).
4. New starting compound: L-Aspartate => beta-Alanine. L-Aspartate <=> beta-Alanine + CO2 (R00489, EC 4.1.1.11). Catalysed by aspartate 1-decarboxylase: panD (H16_A3129).
5. (R)-Pantoate + beta-Alanine => Pantothenate. ATP + (R)-Pantoate + beta-Alanine <=> AMP + Diphosphate + Pantothenate (R02473, EC 6.3.2.1). Catalysed by pantoate--beta-alanine ligase: h16_A2959 (H16_A2959).

## Coenzyme A biosynthesis, pantothenate => CoA (module M00120, complete in this genome)
1. Pantothenate => D-4'-Phosphopantothenate. ATP + Pantothenate <=> ADP + D-4'-Phosphopantothenate (R03018, EC 2.7.1.33). Catalysed by type III pantothenate kinase: h16_A0136 (H16_A0136).
2. D-4'-Phosphopantothenate => (R)-4'-Phosphopantothenoyl-L-cysteine. CTP + D-4'-Phosphopantothenate + L-Cysteine <=> CMP + Diphosphate + (R)-4'-Phosphopantothenoyl-L-cysteine (R04231, EC 6.3.2.5). Catalysed by phosphopantothenoylcysteine decarboxylase / phosphopantothenate---cysteine ligase: dfp (H16_A3048).
3. (R)-4'-Phosphopantothenoyl-L-cysteine => Pantetheine 4'-phosphate. (R)-4'-Phosphopantothenoyl-L-cysteine <=> Pantetheine 4'-phosphate + CO2 (R03269, EC 4.1.1.36). Catalysed by phosphopantothenoylcysteine decarboxylase / phosphopantothenate---cysteine ligase: dfp.
4. Pantetheine 4'-phosphate => Dephospho-CoA. ATP + Pantetheine 4'-phosphate <=> Diphosphate + Dephospho-CoA (R03035, EC 2.7.7.3). Catalysed by pantetheine-phosphate adenylyltransferase: h16_A0367 (H16_A0367).
5. Dephospho-CoA => CoA. ATP + Dephospho-CoA <=> ADP + CoA (R00130, EC 2.7.1.24). Catalysed by dephospho-CoA kinase: coaE (H16_A3258).

## Biotin biosynthesis, pimeloyl-ACP/CoA => biotin (module M00123, complete in this genome)
1. Pimeloyl-[acyl-carrier protein] => 8-Amino-7-oxononanoate. Pimeloyl-[acyl-carrier protein] + L-Alanine <=> 8-Amino-7-oxononanoate + Acyl-carrier protein + CO2 (R10124, EC 2.3.1.47). Catalysed by 8-amino-7-oxononanoate synthase: bioF (H16_A0181).
2. New starting compound: Pimeloyl-CoA => 8-Amino-7-oxononanoate. Pimeloyl-CoA + L-Alanine <=> 8-Amino-7-oxononanoate + CoA + CO2 (R03210, EC 2.3.1.47). Catalysed by 8-amino-7-oxononanoate synthase: bioF.
3. 8-Amino-7-oxononanoate => 7,8-Diaminononanoate. S-Adenosyl-L-methionine + 8-Amino-7-oxononanoate <=> S-Adenosyl-4-methylthio-2-oxobutanoate + 7,8-Diaminononanoate (R03231, EC 2.6.1.62). Catalysed by adenosylmethionine---8-amino-7-oxononanoate aminotransferase: bioA (H16_A0180).
4. 7,8-Diaminononanoate => Dethiobiotin. ATP + 7,8-Diaminononanoate + CO2 <=> ADP + Orthophosphate + Dethiobiotin (R03182, EC 6.3.3.3). Catalysed by dethiobiotin synthetase: bioD (H16_A0182).
5. Dethiobiotin => Biotin. Dethiobiotin + Sulfur donor + 2 S-Adenosyl-L-methionine + 2 e- + 2 H+ <=> Biotin + 2 L-Methionine + 2 5'-Deoxyadenosine (R01078, EC 2.8.1.6). Catalysed by biotin synthase: bioB (H16_A0183).

## Molybdenum cofactor biosynthesis, GTP => molybdenum cofactor (module M00880, complete in this genome)
1. GTP => (8S)-3',8-Cyclo-7,8-dihydroguanosine 5'-triphosphate. GTP + S-Adenosyl-L-methionine + Reduced acceptor <=> (8S)-3',8-Cyclo-7,8-dihydroguanosine 5'-triphosphate + 5'-Deoxyadenosine + L-Methionine + Acceptor (R09394, EC 4.1.99.22). Catalysed by GTP 3',8-cyclase: moaA1 (H16_A2581), moaA2 (H16_B1466).
2. (8S)-3',8-Cyclo-7,8-dihydroguanosine 5'-triphosphate => Precursor Z. (8S)-3',8-Cyclo-7,8-dihydroguanosine 5'-triphosphate + H2O <=> Precursor Z + Diphosphate (R11372, EC 4.6.1.17). Catalysed by cyclic pyranopterin monophosphate synthase: moaC (H16_A0554).
3. Precursor Z => Molybdopterin. Precursor Z + 2 Thiocarboxy-[sulfur-carrier protein] <=> Molybdopterin + 2 Sulfur-carrier protein (R09395, EC 2.8.1.12). Catalysed by molybdopterin synthase catalytic subunit: moaE (H16_A2262).
4. Molybdopterin => Adenylated molybdopterin. ATP + Molybdopterin <=> Diphosphate + Adenylated molybdopterin (R09726, EC 2.7.7.75). Catalysed by molybdopterin adenylyltransferase: mog (H16_A2707).
5. Adenylated molybdopterin => Molybdoenzyme molybdenum cofactor. Adenylated molybdopterin + Molybdate <=> Molybdoenzyme molybdenum cofactor + AMP + H2O (R09735, EC 2.10.1.1). Catalysed by molybdopterin molybdotransferase: moeA1 (H16_A2264), moeA2 (H16_A2583), moeA3 (H16_B1469).

## Adenine ribonucleotide biosynthesis, IMP => ADP,ATP (module M00049, complete in this genome)
1. IMP => N6-(1,2-Dicarboxyethyl)-AMP. GTP + IMP + L-Aspartate <=> GDP + Orthophosphate + N6-(1,2-Dicarboxyethyl)-AMP (R01135, EC 6.3.4.4). Catalysed by adenylosuccinate synthase: purA1 (H16_A2354), purA2 (H16_B1994).
2. N6-(1,2-Dicarboxyethyl)-AMP => AMP. N6-(1,2-Dicarboxyethyl)-AMP <=> Fumarate + AMP (R01083, EC 4.3.2.2). Catalysed by adenylosuccinate lyase: purB (H16_A3124).
3. AMP => ADP. ATP + AMP <=> 2 ADP (R00127, EC 2.7.4.3). Catalysed by adenylate kinase: adk (H16_A0603).
4. ADP => ATP. ATP + NDP <=> ADP + Nucleoside triphosphate (R00331, EC 2.7.4.6). Catalysed by nucleoside-diphosphate kinase: ndk.

## Lipoic acid biosynthesis, plants and bacteria, octanoyl-ACP => dihydrolipoyl-E2/H (module M00881, complete in this genome)
1. Octanoyl-[acp] => [Lipoyl-carrier protein E2]-N6-octanoyl-L-lysine. Octanoyl-[acp] + Lipoyl-carrier protein E2 <=> [Lipoyl-carrier protein E2]-N6-octanoyl-L-lysine + Acyl-carrier protein (R12427, EC 2.3.1.181). Catalysed by lipoyl(octanoyl) transferase: lipB (H16_A0122).
2. [Lipoyl-carrier protein E2]-N6-octanoyl-L-lysine => Enzyme N6-(dihydrolipoyl)lysine. [Lipoyl-carrier protein E2]-N6-octanoyl-L-lysine + [Fe-S] cluster scaffold protein carrying a [4Fe-4S]2+ cluster + 2 S-Adenosyl-L-methionine + 2 Reduced [2Fe-2S] ferredoxin + 8 H+ <=> Enzyme N6-(dihydrolipoyl)lysine + [Fe-S] cluster scaffold protein + 2 Hydrogen sulfide + 4 Fe2+ + 2 L-Methionine + 2 5'-Deoxyadenosine + 2 Oxidized [2Fe-2S] ferredoxin (R12423, EC 2.8.1.8). Catalysed by lipoyl synthase: lipA (H16_A0123).
3. From the substrate of step 1: Octanoyl-[acp] => [Glycine cleavage system H]-N6-octanoyl-L-lysine. Octanoyl-[acp] + Glycine cleavage system H <=> [Glycine cleavage system H]-N6-octanoyl-L-lysine + Acyl-carrier protein (R12428, EC 2.3.1.181). Catalysed by lipoyl(octanoyl) transferase: lipB.
4. [Glycine cleavage system H]-N6-octanoyl-L-lysine => Dihydrolipoylprotein. [Glycine cleavage system H]-N6-octanoyl-L-lysine + [Fe-S] cluster scaffold protein carrying a [4Fe-4S]2+ cluster + 2 S-Adenosyl-L-methionine + 2 Reduced [2Fe-2S] ferredoxin + 8 H+ <=> Dihydrolipoylprotein + [Fe-S] cluster scaffold protein + 2 Hydrogen sulfide + 4 Fe2+ + 2 L-Methionine + 2 5'-Deoxyadenosine + 2 Oxidized [2Fe-2S] ferredoxin (R12424, EC 2.8.1.8). Catalysed by lipoyl synthase: lipA.

## Glutathione biosynthesis, glutamate => glutathione (module M00118, complete in this genome)
1. L-Glutamate => gamma-L-Glutamyl-L-cysteine. ATP + L-Glutamate + L-Cysteine <=> ADP + Orthophosphate + gamma-L-Glutamyl-L-cysteine (R00894, EC 6.3.2.2). Catalysed by glutamate---cysteine ligase: gshA (H16_A0322).
2. gamma-L-Glutamyl-L-cysteine => Glutathione. ATP + gamma-L-Glutamyl-L-cysteine + Glycine <=> ADP + Orthophosphate + Glutathione (R00497, EC 6.3.2.3). Catalysed by glutathione synthase: gshB (H16_A0323).

## Pimeloyl-ACP biosynthesis, BioC-BioH pathway, malonyl-ACP => pimeloyl-ACP (module M00572, partly present)
1. Malonyl-[acyl-carrier protein] => Malonyl-[acp] methyl ester. S-Adenosyl-L-methionine + Malonyl-[acyl-carrier protein] <=> S-Adenosyl-L-homocysteine + Malonyl-[acp] methyl ester (R09543, EC 2.1.1.197). Catalysed by malonyl-CoA O-methyltransferase: h16_A0340 (H16_A0340).
2. Malonyl-[acp] methyl ester => 3-Ketoglutaryl-[acp] methyl ester. Malonyl-[acp] methyl ester + Malonyl-[acyl-carrier protein] <=> 3-Ketoglutaryl-[acp] methyl ester + CO2 + Acyl-carrier protein (R10115, EC 2.3.1.179, 2.3.1.41). Catalysed by 3-oxoacyl-[acyl-carrier-protein] synthase I: fabB (H16_B1667); 3-oxoacyl-[acyl-carrier-protein] synthase II: fabF (H16_A2565).
3. 3-Ketoglutaryl-[acp] methyl ester => 3-Hydroxyglutaryl-[acp] methyl ester. 3-Ketoglutaryl-[acp] methyl ester + NADPH + H+ <=> 3-Hydroxyglutaryl-[acp] methyl ester + NADP+ (R10116, EC 1.1.1.100). Catalysed by 3-oxoacyl-[acyl-carrier protein] reductase: h16_A0743 (H16_A0743), h16_A0849 (H16_A0849), h16_A0931 (H16_A0931), h16_A1287 (H16_A1287), h16_A2473 (H16_A2473), fabG (H16_A2567), h16_A3164 (H16_A3164), h16_B0101 (H16_B0101), h16_B0361 (H16_B0361), h16_B0385 (H16_B0385), h16_B1834 (H16_B1834), h16_B2510 (H16_B2510).
4. 3-Hydroxyglutaryl-[acp] methyl ester => Enoylglutaryl-[acp] methyl ester. 3-Hydroxyglutaryl-[acp] methyl ester <=> Enoylglutaryl-[acp] methyl ester + H2O (R10117, EC 4.2.1.59). Catalysed by 3-hydroxyacyl-[acyl-carrier-protein] dehydratase: h16_A2044 (H16_A2044).
5. Enoylglutaryl-[acp] methyl ester => Glutaryl-[acp] methyl ester. Enoylglutaryl-[acp] methyl ester + NADPH + H+ <=> Glutaryl-[acp] methyl ester + NADP+ (R10118, EC 1.3.1.10). Catalysed by enoyl-[acyl-carrier protein] reductase I: fabI1 (H16_A2410), fabI2 (H16_B1629).
